Nucleotide Salvage Pathway in an organism or community that the file does not name
Subsystem of gapfilled (petemeng/metagenomics-best-practices), a genome-scale metabolic model of an organism or community that the file does not name. It holds 74 reactions and 46 genes.
The model file names no subsystems; reactions are grouped by the subsystem or pathway that their identifiers have in BiGG, VMH, KEGG or MetaCyc, so a group may be only a fragment of its pathway.

1. Adenylate kinase (ADK1), EC 2.7.4.3
   AMP + ATP <-> 2 ADP  (cytosol)
   Genes: SGB_024__k141_38992_241

2. Adentylate kinase (GTP) (ADK3), EC 2.7.4.10, 2.7.4.4
   AMP + GTP <-> ADP + GDP  (cytosol)
   Genes: SGB_024__k141_38992_107

3. Adenylate cyclase (ADNCYC), EC 4.6.1.1
   ATP -> CAMP + Diphosphate  (cytosol)
   Genes: SGB_024__k141_31494_12

4. 3',5'-cyclic-nucleotide phosphodiesterase (PDE1), EC 3.1.4.17, 3.1.4.53
   CAMP + H2O -> AMP + H+  (cytosol)
   Genes: SGB_024__k141_26521_31

5. ADPribose diphosphatase (ADPRDP), EC 3.6.1.13
   ADPribose + H2O -> AMP + 2 H+ + Alpha-D-Ribose 5-phosphate  (cytosol)
   Genes: SGB_024__k141_31494_170

6. ATP amine hydrolysis (spontaneous) (ATPHs), EC 3.5.4.17, 3.5.4.18
   ATP + H2O + H+ -> ITP + Ammonium  (cytosol)
   Genes: none (spontaneous)

7. Nucleoside triphosphate pyrophosphorylase (itp) (NTPP9), EC 3.6.1.-, 3.6.1.8, 3.6.1.9
   H2O + ITP -> H+ + IMP + Diphosphate  (cytosol)
   Genes: SGB_024__k141_52564_11

8. 5'-nucleotidase (IMP) (NTD11), EC 3.1.3.5, 3.1.3.99
   H2O + IMP -> Inosine + Phosphate  (cytosol)
   Genes: SGB_024__k141_31116_17 or SGB_024__k141_38992_46

9. Purine-nucleoside phosphorylase (Inosine) (PUNP5), EC 2.4.2.1, 2.4.2.15
   Inosine + Phosphate <-> Hypoxanthine + Alpha-D-Ribose 1-phosphate  (cytosol)
   Genes: SGB_024__k141_38992_164 or SGB_024__k141_38992_94

10. Hypoxanthine phosphoribosyltransferase (Hypoxanthine) (HXPRT), EC 2.4.2.8
   Hypoxanthine + 5-Phospho-alpha-D-ribose 1-diphosphate -> IMP + Diphosphate  (cytosol)
   Genes: SGB_024__k141_55716_29

11. Purine-nucleoside phosphorylase (Adenosine) (PUNP1), EC 2.4.2.1
   Adenosine + Phosphate <-> Adenine + Alpha-D-Ribose 1-phosphate  (cytosol)
   Genes: SGB_024__k141_32909_19 or SGB_024__k141_38992_164 or SGB_024__k141_38992_94

12. Adenine phosphoribosyltransferase (ADPT), EC 2.4.2.7, 2.4.2.8
   Adenine + 5-Phospho-alpha-D-ribose 1-diphosphate -> AMP + Diphosphate  (cytosol)
   Genes: SGB_024__k141_23055_20

13. Purine-nucleoside phosphorylase (Deoxyadenosine) (PUNP2), EC 2.4.2.1
   Deoxyadenosine + Phosphate <-> 2-Deoxy-D-ribose 1-phosphate + Adenine  (cytosol)
   Genes: SGB_024__k141_38992_164 or SGB_024__k141_38992_94

14. Purine-nucleoside phosphorylase (Deoxyguanosine) (PUNP4), EC 2.4.2.1, 2.4.2.4
   Deoxyguanosine + Phosphate <-> 2-Deoxy-D-ribose 1-phosphate + Guanine  (cytosol)
   Genes: SGB_024__k141_38992_164 or SGB_024__k141_38992_94

15. Thymidine phosphorylase (TMDPP), EC 2.4.2.2, 2.4.2.4
   Phosphate + Thymidine <-> 2-Deoxy-D-ribose 1-phosphate + Thymine  (cytosol)
   Genes: SGB_024__k141_31116_26

16. Guanine phosphoribosyltransferase (GUAPRT), EC 2.4.2.22, 2.4.2.7, 2.4.2.8
   Guanine + 5-Phospho-alpha-D-ribose 1-diphosphate -> GMP + Diphosphate  (cytosol)
   Genes: SGB_024__k141_23055_20

17. Guanylate kinase (GMP:ATP) (GK1), EC 2.7.4.8
   ATP + GMP <-> ADP + GDP  (cytosol)
   Genes: SGB_024__k141_38992_107

18. 5'-nucleotidase (GMP) (NTD9), EC 3.1.3.5
   GMP + H2O -> Guanosine + Phosphate  (cytosol)
   Genes: SGB_024__k141_31116_17 or SGB_024__k141_38992_46

19. Purine-nucleoside phosphorylase (Guanosine) (PUNP3), EC 2.4.2.1, 2.4.2.15
   Guanosine + Phosphate <-> Guanine + Alpha-D-Ribose 1-phosphate  (cytosol)
   Genes: SGB_024__k141_38992_164 or SGB_024__k141_38992_94

20. Cytidylate kinase (CMP) (CYTK1), EC 2.7.4.14, 2.7.4.25
   ATP + CMP <-> ADP + CDP  (cytosol)
   Genes: SGB_024__k141_38992_279

21. Ribonucleoside-diphosphate reductase (CDP) (RNDR3), EC 1.17.4.1
   CDP + Reduced thioredoxin -> DCDP + H2O + Oxidized thioredoxin  (cytosol)
   Genes: SGB_024__k141_48847_1

22. Cytidylate kinase (dCMP) (CYTK2), EC 2.7.4.13, 2.7.4.14, 2.7.4.25
   ATP + DCMP <-> ADP + DCDP  (cytosol)
   Genes: SGB_024__k141_38992_279

23. Diguanylate cyclase (DGUNC)
   2 GTP -> Cyclic diguanosine monophosphate + 2 Diphosphate  (cytosol)
   Genes: SGB_024__k141_24255_38 or SGB_024__k141_31116_10 or SGB_024__k141_31116_25 or SGB_024__k141_31494_153 or SGB_024__k141_31494_173 or SGB_024__k141_34646_7 or SGB_024__k141_38992_96 or SGB_024__k141_8199_27

24. Dihydrouracil dehydrogenase (NAD) (DURADx), EC 1.3.1.1
   5,6-dihydrouracil + NAD+ <-> H+ + NADH + Uracil  (cytosol)
   Genes: SGB_024__k141_52589_1

25. Uracil phosphoribosyltransferase (UPPRT), EC 2.4.2.9
   5-Phospho-alpha-D-ribose 1-diphosphate + Uracil -> Diphosphate + UMP  (cytosol)
   Genes: SGB_024__k141_54566_49

26. 5'-nucleotidase (UMP) (NTD2), EC 3.1.3.5
   H2O + UMP -> Phosphate + Uridine  (cytosol)
   Genes: SGB_024__k141_31116_17 or SGB_024__k141_31494_166 or SGB_024__k141_38992_46

27. Uridine kinase  ATPUridine (URIK1), EC 2.7.1.213, 2.7.1.48
   ATP + Uridine -> ADP + H+ + UMP  (cytosol)
   Genes: SGB_024__k141_54566_18

28. UMP kinase (UMPK), EC 2.7.4.14, 2.7.4.22, 2.7.4.4
   ATP + UMP <-> ADP + UDP  (cytosol)
   Genes: SGB_024__k141_38992_279 or SGB_024__k141_38992_86

29. Uridine kinase (GTP:Uridine) (URIK2), EC 2.7.1.48
   GTP + Uridine -> GDP + H+ + UMP  (cytosol)
   Genes: SGB_024__k141_54566_18

30. Cytosine deaminase (CSND), EC 3.5.4.1
   Cytosine + H2O + H+ <-> Ammonium + Uracil  (cytosol)

31. GTP amine hydrolysis (spontaneous) (GTPHs)
   GTP + H2O + H+ -> Ammonium + XTP  (cytosol)
   Genes: none (spontaneous)

32. Nucleoside triphosphate pyrophosphorylase (xtp) (NTPP11), EC 3.6.1.-, 3.6.1.66
   H2O + XTP -> H+ + Diphosphate + Xanthosine 5'-phosphate  (cytosol)
   Genes: SGB_024__k141_52564_11

33. 5'-nucleotidase (XMP) (NTD10), EC 3.1.3.5
   H2O + Xanthosine 5'-phosphate -> Phosphate + Xanthosine  (cytosol)
   Genes: SGB_024__k141_31116_17 or SGB_024__k141_38992_46

34. Guanylate cyclase (GUACYC), EC 4.6.1.1, 4.6.1.2
   GTP -> 3',5'-Cyclic GMP + Diphosphate  (cytosol)
   Genes: SGB_024__k141_31116_10 or SGB_024__k141_31494_12 or SGB_024__k141_31494_177 or SGB_024__k141_38992_96

35. 3',5'-cyclic-nucleotide phosphodiesterase (PDE4), EC 3.1.4.17, 3.1.4.35
   3',5'-Cyclic GMP + H2O -> GMP + H+  (cytosol)
   Genes: SGB_024__k141_26521_31 or SGB_024__k141_31494_177

36. Linear diguanylate phosphodiesterase (LDGUNPD)
   5-Phosphoguanylyl(3->5)guanosine + H2O -> 2 GMP + H+  (cytosol)
   Genes: SGB_024__k141_31116_10

37. Nucleoside-diphosphate kinase (ATP:UDP) (NDPK2), EC 2.7.4.6
   ATP + UDP <-> ADP + UTP  (cytosol)

38. Nucleoside triphosphate pyrophosphorylase (utp) (NTPP8), EC 3.6.1.8, 3.6.1.9
   H2O + UTP -> H+ + Diphosphate + UMP  (cytosol)
   Genes: SGB_024__k141_26521_41 or SGB_024__k141_41027_151 or SGB_024__k141_52564_11

39. Ribonucleoside triphosphate reductase  UTP (RNTR4), EC 1.17.4.2
   Reduced thioredoxin + UTP -> DUTP + H2O + Oxidized thioredoxin  (cytosol)
   Genes: SGB_024__k141_52564_32

40. DUTP diphosphatase (DUTPDP), EC 3.6.1.-, 3.6.1.23, 3.6.1.9
   DUTP + H2O -> DUMP + H+ + Diphosphate  (cytosol)
   Genes: SGB_024__k141_41027_151 or SGB_024__k141_52564_11

41. 5'-nucleotidase (dUMP) (NTD1), EC 3.1.3.5, 3.1.3.89
   DUMP + H2O -> Deoxyuridine + Phosphate  (cytosol)
   Genes: SGB_024__k141_31116_17 or SGB_024__k141_31494_166

42. Deoxyuridine kinase (ATP:Deoxyuridine) (DURIK1), EC 2.7.1.145, 2.7.1.21
   ATP + Deoxyuridine -> ADP + DUMP + H+  (cytosol)
   Genes: SGB_024__k141_32909_10

43. Uridylate kinase (dUMP) (URIDK2r), EC 2.7.4.13, 2.7.4.4, 2.7.4.9
   ATP + DUMP <-> ADP + DUDP  (cytosol)
   Genes: SGB_024__k141_38992_279 or SGB_024__k141_38992_86 or SGB_024__k141_54566_11

44. Nicotinate-nucleotide adenylyltransferase (NNATr), EC 2.7.7.1, 2.7.7.18
   ATP + H+ + Nicotinate D-ribonucleotide <-> Deamino-NAD+ + Diphosphate  (cytosol)
   Genes: SGB_024__k141_48847_22

45. 5'-nucleotidase (CMP) (NTD4), EC 3.1.3.5, 3.1.3.91
   CMP + H2O -> Cytidine + Phosphate  (cytosol)
   Genes: SGB_024__k141_31116_17 or SGB_024__k141_38992_46

46. Cytidine deaminase (CYTD), EC 3.5.4.5
   Cytidine + H2O + H+ -> Ammonium + Uridine  (cytosol)
   Genes: SGB_024__k141_41027_84

47. Cytidine kinase (GTP) (CYTDK2), EC 2.7.1.213, 2.7.1.48
   Cytidine + GTP -> CMP + GDP + H+  (cytosol)
   Genes: SGB_024__k141_54566_18

48. 5'-nucleotidase (AMP) (NTD7), EC 3.1.3.5
   AMP + H2O -> Adenosine + Phosphate  (cytosol)
   Genes: SGB_024__k141_31116_17 or SGB_024__k141_38992_46

49. Adenosine deaminase (ADA), EC 3.5.4.4
   Adenosine + H2O + H+ -> Inosine + Ammonium  (cytosol)
   Genes: SGB_024__k141_45886_7

50. Nucleoside-triphosphatase (GTP) (NTP3), EC 3.6.1.15, 3.6.1.5, 3.6.5.1, 3.6.5.2, 3.6.5.3, 3.6.5.4, 3.6.5.5, 3.6.5.6
   GTP + H2O -> GDP + H+ + Phosphate  (cytosol)
   Genes: SGB_024__k141_38992_135 or SGB_024__k141_38992_217 or SGB_024__k141_41027_12 or SGB_024__k141_44623_45 or (SGB_024__k141_24255_21 and SGB_024__k141_31116_28 and SGB_024__k141_38992_217 and SGB_024__k141_38992_218)

51. Nucleoside-triphosphatase (CTP) (NTP5), EC 3.6.1.15, 3.6.1.5
   CTP + H2O -> CDP + H+ + Phosphate  (cytosol)
   Genes: SGB_024__k141_24255_21 or SGB_024__k141_38992_135

52. Nucleoside triphosphate pyrophosphorylase (gtp) (NTPP2), EC 3.6.1.-, 3.6.1.8, 3.6.1.9
   GTP + H2O -> GMP + H+ + Diphosphate  (cytosol)
   Genes: SGB_024__k141_41027_151 or SGB_024__k141_52564_11

53. Nucleoside triphosphate pyrophosphorylase (ctp) (NTPP4), EC 3.6.1.65, 3.6.1.8, 3.6.1.9
   CTP + H2O -> CMP + H+ + Diphosphate  (cytosol)
   Genes: SGB_024__k141_41027_151 or SGB_024__k141_52564_11

54. Nucleoside triphosphate pyrophosphorylase (atp) (NTPP6), EC 3.6.1.8, 3.6.1.9
   ATP + H2O -> AMP + H+ + Diphosphate  (cytosol)
   Genes: SGB_024__k141_41027_151 or SGB_024__k141_52564_11

55. Ribonucleoside-diphosphate reductase (ADP) (RNDR1), EC 1.17.4.1
   ADP + Reduced thioredoxin -> DADP + H2O + Oxidized thioredoxin  (cytosol)
   Genes: SGB_024__k141_48847_1

56. Ribonucleoside-diphosphate reductase (GDP) (RNDR2), EC 1.17.4.1
   GDP + Reduced thioredoxin -> DGDP + H2O + Oxidized thioredoxin  (cytosol)
   Genes: SGB_024__k141_48847_1

57. Nucleoside-diphosphate kinase (ATP:dGDP) (NDPK5), EC 2.7.4.6
   ATP + DGDP <-> ADP + DGTP  (cytosol)

58. Nucleoside triphosphate pyrophosphorylase (dgtp) (NTPP1), EC 3.6.1.-, 3.6.1.19, 3.6.1.9
   DGTP + H2O -> DGMP + H+ + Diphosphate  (cytosol)
   Genes: SGB_024__k141_41027_151 or SGB_024__k141_52564_11

59. 5'-nucleotidase (dGMP) (NTD8), EC 3.1.3.5, 3.1.3.89
   DGMP + H2O -> Deoxyguanosine + Phosphate  (cytosol)
   Genes: SGB_024__k141_31116_17

60. Ribonucleoside-diphosphate reductase (UDP) (RNDR4), EC 1.17.4.1
   Reduced thioredoxin + UDP -> DUDP + H2O + Oxidized thioredoxin  (cytosol)
   Genes: SGB_024__k141_48847_1

61. Ribonucleoside triphosphate reductase  ATP (RNTR1), EC 1.17.4.2
   ATP + Reduced thioredoxin -> DATP + H2O + Oxidized thioredoxin  (cytosol)
   Genes: SGB_024__k141_52564_32

62. Nucleoside triphosphate pyrophosphorylase (datp) (NTPP5), EC 3.6.1.19, 3.6.1.9
   DATP + H2O -> DAMP + H+ + Diphosphate  (cytosol)
   Genes: SGB_024__k141_41027_151 or SGB_024__k141_52564_11

63. 5'-nucleotidase (dAMP) (NTD6), EC 3.1.3.5, 3.1.3.89
   DAMP + H2O -> Deoxyadenosine + Phosphate  (cytosol)
   Genes: SGB_024__k141_31116_17

64. Ribonucleoside triphosphate reductase  GTP (RNTR2), EC 1.17.4.2
   GTP + Reduced thioredoxin -> DGTP + H2O + Oxidized thioredoxin  (cytosol)
   Genes: SGB_024__k141_52564_32

65. Ribonucleoside triphosphate reductase  CTP (RNTR3), EC 1.17.4.2
   CTP + Reduced thioredoxin -> DCTP + H2O + Oxidized thioredoxin  (cytosol)
   Genes: SGB_024__k141_52564_32

66. Nucleoside triphosphate pyrophosphorylase (dctp) (NTPP3), EC 3.6.1.12, 3.6.1.65, 3.6.1.9
   DCTP + H2O -> DCMP + H+ + Diphosphate  (cytosol)
   Genes: SGB_024__k141_41027_151 or SGB_024__k141_52564_11

67. 5'-nucleotidase (dCMP) (NTD3), EC 3.1.3.5, 3.1.3.89
   DCMP + H2O -> Deoxycytidine + Phosphate  (cytosol)
   Genes: SGB_024__k141_31116_17

68. Deoxycytidine deaminase (DCYTD), EC 3.5.4.5
   Deoxycytidine + H2O + H+ -> Deoxyuridine + Ammonium  (cytosol)
   Genes: SGB_024__k141_41027_84

69. Xanthine phosphoribosyltransferase (XPPT), EC 2.4.2.22, 2.4.2.8
   5-Phospho-alpha-D-ribose 1-diphosphate + Xanthine -> Diphosphate + Xanthosine 5'-phosphate  (cytosol)
   Genes: SGB_024__k141_55716_29

70. DTMP kinase (DTMPK), EC 2.7.4.12, 2.7.4.13, 2.7.4.9
   ATP + DTMP <-> ADP + DTDP  (cytosol)
   Genes: SGB_024__k141_31494_96

71. Nucleoside-diphosphate kinase (ATP:dTDP) (NDPK4), EC 2.7.4.6
   ATP + DTDP <-> ADP + DTTP  (cytosol)

72. Nucleoside triphosphate pyrophosphorylase (dttp) (NTPP7), EC 3.6.1.19, 3.6.1.9
   DTTP + H2O -> DTMP + H+ + Diphosphate  (cytosol)
   Genes: SGB_024__k141_26521_41 or SGB_024__k141_41027_151 or SGB_024__k141_52564_11

73. 5'-nucleotidase (dTMP) (NTD5), EC 3.1.3.35, 3.1.3.5, 3.1.3.89
   DTMP + H2O -> Phosphate + Thymidine  (cytosol)
   Genes: SGB_024__k141_31116_17 or SGB_024__k141_31494_166

74. Thymidine kinase (ATP:thymidine) (TMDK1), EC 2.7.1.145, 2.7.1.21
   ATP + Thymidine -> ADP + DTMP + H+  (cytosol)
   Genes: SGB_024__k141_32909_10

Genes: SGB_024__k141_45886_7, SGB_024__k141_38992_241, SGB_024__k141_38992_107, SGB_024__k141_31494_12, SGB_024__k141_31494_170, SGB_024__k141_23055_20, SGB_024__k141_41027_84, SGB_024__k141_54566_18, SGB_024__k141_38992_279, SGB_024__k141_24255_38, SGB_024__k141_31116_10, SGB_024__k141_31116_25, SGB_024__k141_31494_153, SGB_024__k141_31494_173, SGB_024__k141_34646_7, SGB_024__k141_38992_96, SGB_024__k141_8199_27, SGB_024__k141_31494_96, SGB_024__k141_52589_1, SGB_024__k141_32909_10, SGB_024__k141_41027_151, SGB_024__k141_52564_11, SGB_024__k141_31494_177, SGB_024__k141_55716_29, SGB_024__k141_48847_22, SGB_024__k141_31116_17, SGB_024__k141_31494_166, SGB_024__k141_38992_46, SGB_024__k141_38992_135, SGB_024__k141_38992_217, SGB_024__k141_41027_12, SGB_024__k141_44623_45, SGB_024__k141_24255_21, SGB_024__k141_31116_28, SGB_024__k141_38992_218, SGB_024__k141_26521_41, SGB_024__k141_26521_31, SGB_024__k141_32909_19, SGB_024__k141_38992_164, SGB_024__k141_38992_94, SGB_024__k141_48847_1, SGB_024__k141_52564_32, SGB_024__k141_31116_26, SGB_024__k141_38992_86, SGB_024__k141_54566_49, SGB_024__k141_54566_11